Water-water cycle in an organism or community that the file does not name (part 154 of 206)
Subsystem of Model Exported from COBRA Toolbox (emilpaulitz/PCM), a genome-scale metabolic model of an organism or community that the file does not name. It holds 4779 reactions and 70 genes.

3554. photosystem II, EC 1.10.3.9
   2 H2O, water [chloroplast] + 4 H+, proton [chloroplast] + 4 Photon [chloroplast] + 2 Plastoquinone-9 [chloroplast] + 0.00847227 prot_G00024 [chloroplast] + 0.00585607 prot_G00137 [chloroplast] + 0.00852701 prot_G00232 [chloroplast] + 0.0043989 prot_G00284 [chloroplast] + 0.00411388 prot_G00503 [chloroplast] + 0.00354605 prot_G00579 [chloroplast] + 0.0105973 prot_G00800 [chloroplast] + 0.00334461 prot_G00816 [chloroplast] + 0.00747528 prot_G01199 [chloroplast] + 0.0266649 prot_G01619 [chloroplast] + 0.0033811 prot_G01636 [chloroplast] + 0.0118793 prot_G01706 [chloroplast] + 0.0170967 prot_G01731 [chloroplast] + 0.0144323 prot_P56761 [chloroplast] + 0.00342562 prot_P56779 [chloroplast] + 0.00150243 prot_P56781 [chloroplast] + 0.0025454 prot_P56782 [chloroplast] + 0.00239724 prot_P56790 [chloroplast] + 0.00163125 prot_P60129 [chloroplast] + 0.00139477 prot_P61839 [chloroplast] + 0.00161446 prot_P62095 [chloroplast] + 0.00152104 prot_P62100 [chloroplast] + 0.00138054 prot_P62109 [chloroplast] + 0.00172321 prot_P62113 [chloroplast] => O2, oxygen [chloroplast] + 4 H+, proton [thylakoidLumen] + 2 Plastoquinol-9 [chloroplast]
   Genes: ATTanz_1_CG10190 and ATTanz_1_CG10500 and ATTanz_1_CG11040 and ATTanz_1_CG11450 and ATTanz_1_1G15490 and ATTanz_1_1G42390 and ATTanz_1_1G59910 and ATTanz_1_1G70640 and ATTanz_1_2G14190 and ATTanz_1_2G29960 and ATTanz_1_3G30260 and ATTanz_1_3G46540 and ATTanz_1_4G14150 and AtCg00070 and AtCg00080 and AtCg00220 and AtCg00270 and AtCg00300 and AtCg00550 and AtCg00560 and AtCg00570 and AtCg00580 and AtCg00690 and AtCg00700

3555. photosystem II, EC 1.10.3.9
   2 H2O, water [chloroplast] + 4 H+, proton [chloroplast] + 4 Photon [chloroplast] + 2 Plastoquinone-9 [chloroplast] + 0.00847227 prot_G00024 [chloroplast] + 0.00585607 prot_G00137 [chloroplast] + 0.00852701 prot_G00232 [chloroplast] + 0.0043989 prot_G00284 [chloroplast] + 0.00411388 prot_G00503 [chloroplast] + 0.00354605 prot_G00579 [chloroplast] + 0.0105973 prot_G00800 [chloroplast] + 0.00334461 prot_G00816 [chloroplast] + 0.00747528 prot_G01199 [chloroplast] + 0.0170967 prot_G01601 [chloroplast] + 0.0266649 prot_G01619 [chloroplast] + 0.0118793 prot_G01706 [chloroplast] + 0.0033811 prot_G01722 [chloroplast] + 0.0144323 prot_P56761 [chloroplast] + 0.00342562 prot_P56779 [chloroplast] + 0.00150243 prot_P56781 [chloroplast] + 0.0025454 prot_P56782 [chloroplast] + 0.00239724 prot_P56790 [chloroplast] + 0.00163125 prot_P60129 [chloroplast] + 0.00139477 prot_P61839 [chloroplast] + 0.00161446 prot_P62095 [chloroplast] + 0.00152104 prot_P62100 [chloroplast] + 0.00138054 prot_P62109 [chloroplast] + 0.00172321 prot_P62113 [chloroplast] => O2, oxygen [chloroplast] + 4 H+, proton [thylakoidLumen] + 2 Plastoquinol-9 [chloroplast]
   Genes: ATTanz_1_CG10190 and ATTanz_1_CG10500 and ATTanz_1_CG11030 and ATTanz_1_CG11460 and ATTanz_1_1G15490 and ATTanz_1_1G42390 and ATTanz_1_1G59910 and ATTanz_1_1G70640 and ATTanz_1_2G14190 and ATTanz_1_2G29960 and ATTanz_1_3G30260 and ATTanz_1_3G46540 and ATTanz_1_4G14150 and AtCg00070 and AtCg00080 and AtCg00220 and AtCg00270 and AtCg00300 and AtCg00550 and AtCg00560 and AtCg00570 and AtCg00580 and AtCg00690 and AtCg00700

3556. photosystem II, EC 1.10.3.9
   2 H2O, water [chloroplast] + 4 H+, proton [chloroplast] + 4 Photon [chloroplast] + 2 Plastoquinone-9 [chloroplast] + 0.00847227 prot_G00024 [chloroplast] + 0.00585607 prot_G00137 [chloroplast] + 0.00852701 prot_G00232 [chloroplast] + 0.0043989 prot_G00284 [chloroplast] + 0.00411388 prot_G00503 [chloroplast] + 0.00354605 prot_G00579 [chloroplast] + 0.0105973 prot_G00800 [chloroplast] + 0.00334461 prot_G00816 [chloroplast] + 0.00747528 prot_G01199 [chloroplast] + 0.0170967 prot_G01601 [chloroplast] + 0.0033811 prot_G01684 [chloroplast] + 0.0266649 prot_G01698 [chloroplast] + 0.0118793 prot_G01726 [chloroplast] + 0.0144323 prot_P56761 [chloroplast] + 0.00342562 prot_P56779 [chloroplast] + 0.00150243 prot_P56781 [chloroplast] + 0.0025454 prot_P56782 [chloroplast] + 0.00239724 prot_P56790 [chloroplast] + 0.00163125 prot_P60129 [chloroplast] + 0.00139477 prot_P61839 [chloroplast] + 0.00161446 prot_P62095 [chloroplast] + 0.00152104 prot_P62100 [chloroplast] + 0.00138054 prot_P62109 [chloroplast] + 0.00172321 prot_P62113 [chloroplast] => O2, oxygen [chloroplast] + 4 H+, proton [thylakoidLumen] + 2 Plastoquinol-9 [chloroplast]
   Genes: ATTanz_1_CG10040 and ATTanz_1_CG10540 and ATTanz_1_CG11030 and ATTanz_1_CG11570 and ATTanz_1_1G15490 and ATTanz_1_1G42390 and ATTanz_1_1G59910 and ATTanz_1_1G70640 and ATTanz_1_2G14190 and ATTanz_1_2G29960 and ATTanz_1_3G30260 and ATTanz_1_3G46540 and ATTanz_1_4G14150 and AtCg00070 and AtCg00080 and AtCg00220 and AtCg00270 and AtCg00300 and AtCg00550 and AtCg00560 and AtCg00570 and AtCg00580 and AtCg00690 and AtCg00700

3557. photosystem II, EC 1.10.3.9
   2 H2O, water [chloroplast] + 4 H+, proton [chloroplast] + 4 Photon [chloroplast] + 2 Plastoquinone-9 [chloroplast] + 0.00847227 prot_G00024 [chloroplast] + 0.00585607 prot_G00137 [chloroplast] + 0.00852701 prot_G00232 [chloroplast] + 0.0043989 prot_G00284 [chloroplast] + 0.00411388 prot_G00503 [chloroplast] + 0.00354605 prot_G00579 [chloroplast] + 0.00334461 prot_G00816 [chloroplast] + 0.00721216 prot_G01079 [chloroplast] + 0.0106338 prot_G01365 [chloroplast] + 0.0106965 prot_G01588 [chloroplast] + 0.0266649 prot_G01619 [chloroplast] + 0.0033811 prot_G01740 [chloroplast] + 0.0167511 prot_G01767 [chloroplast] + 0.0144323 prot_P56761 [chloroplast] + 0.00342562 prot_P56779 [chloroplast] + 0.00150243 prot_P56781 [chloroplast] + 0.0025454 prot_P56782 [chloroplast] + 0.00239724 prot_P56790 [chloroplast] + 0.00163125 prot_P60129 [chloroplast] + 0.00139477 prot_P61839 [chloroplast] + 0.00161446 prot_P62095 [chloroplast] + 0.00152104 prot_P62100 [chloroplast] + 0.00138054 prot_P62109 [chloroplast] + 0.00172321 prot_P62113 [chloroplast] => O2, oxygen [chloroplast] + 4 H+, proton [thylakoidLumen] + 2 Plastoquinol-9 [chloroplast]
   Genes: ATTanz_1_CG10360 and ATTanz_1_CG10500 and ATTanz_1_CG11160 and ATTanz_1_CG11350 and ATTanz_1_1G15490 and ATTanz_1_1G42390 and ATTanz_1_1G59910 and ATTanz_1_1G70640 and ATTanz_1_2G14190 and ATTanz_1_2G29960 and ATTanz_1_3G30260 and ATTanz_1_4G28350 and ATTanz_1_5G66040 and AtCg00070 and AtCg00080 and AtCg00220 and AtCg00270 and AtCg00300 and AtCg00550 and AtCg00560 and AtCg00570 and AtCg00580 and AtCg00690 and AtCg00700

3558. photosystem II, EC 1.10.3.9
   2 H2O, water [chloroplast] + 4 H+, proton [chloroplast] + 4 Photon [chloroplast] + 2 Plastoquinone-9 [chloroplast] + 0.00847227 prot_G00024 [chloroplast] + 0.00585607 prot_G00137 [chloroplast] + 0.00852701 prot_G00232 [chloroplast] + 0.0043989 prot_G00284 [chloroplast] + 0.00411388 prot_G00503 [chloroplast] + 0.00354605 prot_G00579 [chloroplast] + 0.0105973 prot_G00800 [chloroplast] + 0.00334461 prot_G00816 [chloroplast] + 0.00747528 prot_G01199 [chloroplast] + 0.0118793 prot_G01726 [chloroplast] + 0.0033811 prot_G01765 [chloroplast] + 0.0167511 prot_G01767 [chloroplast] + 0.014829 prot_G01779 [chloroplast] + 0.0144323 prot_P56761 [chloroplast] + 0.00342562 prot_P56779 [chloroplast] + 0.00150243 prot_P56781 [chloroplast] + 0.0025454 prot_P56782 [chloroplast] + 0.00239724 prot_P56790 [chloroplast] + 0.00163125 prot_P60129 [chloroplast] + 0.00139477 prot_P61839 [chloroplast] + 0.00161446 prot_P62095 [chloroplast] + 0.00152104 prot_P62100 [chloroplast] + 0.00138054 prot_P62109 [chloroplast] + 0.00172321 prot_P62113 [chloroplast] => O2, oxygen [chloroplast] + 4 H+, proton [thylakoidLumen] + 2 Plastoquinol-9 [chloroplast]
   Genes: ATTanz_1_CG10040 and ATTanz_1_CG10430 and ATTanz_1_CG11350 and ATTanz_1_CG11360 and ATTanz_1_1G15490 and ATTanz_1_1G42390 and ATTanz_1_1G59910 and ATTanz_1_1G70640 and ATTanz_1_2G14190 and ATTanz_1_2G29960 and ATTanz_1_3G30260 and ATTanz_1_3G46540 and ATTanz_1_4G14150 and AtCg00070 and AtCg00080 and AtCg00220 and AtCg00270 and AtCg00300 and AtCg00550 and AtCg00560 and AtCg00570 and AtCg00580 and AtCg00690 and AtCg00700

3559. photosystem II, EC 1.10.3.9
   2 H2O, water [chloroplast] + 4 H+, proton [chloroplast] + 4 Photon [chloroplast] + 2 Plastoquinone-9 [chloroplast] + 0.00847227 prot_G00024 [chloroplast] + 0.00585607 prot_G00137 [chloroplast] + 0.00852701 prot_G00232 [chloroplast] + 0.0043989 prot_G00284 [chloroplast] + 0.00411388 prot_G00503 [chloroplast] + 0.00354605 prot_G00579 [chloroplast] + 0.0105973 prot_G00800 [chloroplast] + 0.00334461 prot_G00816 [chloroplast] + 0.00747528 prot_G01199 [chloroplast] + 0.0033811 prot_G01664 [chloroplast] + 0.0118793 prot_G01726 [chloroplast] + 0.0170967 prot_G01731 [chloroplast] + 0.014829 prot_G01779 [chloroplast] + 0.0144323 prot_P56761 [chloroplast] + 0.00342562 prot_P56779 [chloroplast] + 0.00150243 prot_P56781 [chloroplast] + 0.0025454 prot_P56782 [chloroplast] + 0.00239724 prot_P56790 [chloroplast] + 0.00163125 prot_P60129 [chloroplast] + 0.00139477 prot_P61839 [chloroplast] + 0.00161446 prot_P62095 [chloroplast] + 0.00152104 prot_P62100 [chloroplast] + 0.00138054 prot_P62109 [chloroplast] + 0.00172321 prot_P62113 [chloroplast] => O2, oxygen [chloroplast] + 4 H+, proton [thylakoidLumen] + 2 Plastoquinol-9 [chloroplast]
   Genes: ATTanz_1_CG10040 and ATTanz_1_CG10430 and ATTanz_1_CG11260 and ATTanz_1_CG11450 and ATTanz_1_1G15490 and ATTanz_1_1G42390 and ATTanz_1_1G59910 and ATTanz_1_1G70640 and ATTanz_1_2G14190 and ATTanz_1_2G29960 and ATTanz_1_3G30260 and ATTanz_1_3G46540 and ATTanz_1_4G14150 and AtCg00070 and AtCg00080 and AtCg00220 and AtCg00270 and AtCg00300 and AtCg00550 and AtCg00560 and AtCg00570 and AtCg00580 and AtCg00690 and AtCg00700

3560. photosystem II, EC 1.10.3.9
   2 H2O, water [chloroplast] + 4 H+, proton [chloroplast] + 4 Photon [chloroplast] + 2 Plastoquinone-9 [chloroplast] + 0.00847227 prot_G00024 [chloroplast] + 0.00585607 prot_G00137 [chloroplast] + 0.00852701 prot_G00232 [chloroplast] + 0.0043989 prot_G00284 [chloroplast] + 0.00411388 prot_G00503 [chloroplast] + 0.00354605 prot_G00579 [chloroplast] + 0.0105973 prot_G00800 [chloroplast] + 0.00334461 prot_G00816 [chloroplast] + 0.00747528 prot_G01199 [chloroplast] + 0.0170967 prot_G01673 [chloroplast] + 0.0033811 prot_G01722 [chloroplast] + 0.0118793 prot_G01726 [chloroplast] + 0.014829 prot_G01779 [chloroplast] + 0.0144323 prot_P56761 [chloroplast] + 0.00342562 prot_P56779 [chloroplast] + 0.00150243 prot_P56781 [chloroplast] + 0.0025454 prot_P56782 [chloroplast] + 0.00239724 prot_P56790 [chloroplast] + 0.00163125 prot_P60129 [chloroplast] + 0.00139477 prot_P61839 [chloroplast] + 0.00161446 prot_P62095 [chloroplast] + 0.00152104 prot_P62100 [chloroplast] + 0.00138054 prot_P62109 [chloroplast] + 0.00172321 prot_P62113 [chloroplast] => O2, oxygen [chloroplast] + 4 H+, proton [thylakoidLumen] + 2 Plastoquinol-9 [chloroplast]
   Genes: ATTanz_1_CG10040 and ATTanz_1_CG10430 and ATTanz_1_CG11250 and ATTanz_1_CG11460 and ATTanz_1_1G15490 and ATTanz_1_1G42390 and ATTanz_1_1G59910 and ATTanz_1_1G70640 and ATTanz_1_2G14190 and ATTanz_1_2G29960 and ATTanz_1_3G30260 and ATTanz_1_3G46540 and ATTanz_1_4G14150 and AtCg00070 and AtCg00080 and AtCg00220 and AtCg00270 and AtCg00300 and AtCg00550 and AtCg00560 and AtCg00570 and AtCg00580 and AtCg00690 and AtCg00700

3561. photosystem II, EC 1.10.3.9
   2 H2O, water [chloroplast] + 4 H+, proton [chloroplast] + 4 Photon [chloroplast] + 2 Plastoquinone-9 [chloroplast] + 0.00847227 prot_G00024 [chloroplast] + 0.00585607 prot_G00137 [chloroplast] + 0.00852701 prot_G00232 [chloroplast] + 0.0043989 prot_G00284 [chloroplast] + 0.00411388 prot_G00503 [chloroplast] + 0.00354605 prot_G00579 [chloroplast] + 0.0105973 prot_G00800 [chloroplast] + 0.00334461 prot_G00816 [chloroplast] + 0.00747528 prot_G01199 [chloroplast] + 0.0106965 prot_G01588 [chloroplast] + 0.0266649 prot_G01619 [chloroplast] + 0.0170967 prot_G01717 [chloroplast] + 0.0033811 prot_G01740 [chloroplast] + 0.0144323 prot_P56761 [chloroplast] + 0.00342562 prot_P56779 [chloroplast] + 0.00150243 prot_P56781 [chloroplast] + 0.0025454 prot_P56782 [chloroplast] + 0.00239724 prot_P56790 [chloroplast] + 0.00163125 prot_P60129 [chloroplast] + 0.00139477 prot_P61839 [chloroplast] + 0.00161446 prot_P62095 [chloroplast] + 0.00152104 prot_P62100 [chloroplast] + 0.00138054 prot_P62109 [chloroplast] + 0.00172321 prot_P62113 [chloroplast] => O2, oxygen [chloroplast] + 4 H+, proton [thylakoidLumen] + 2 Plastoquinol-9 [chloroplast]
   Genes: ATTanz_1_CG10360 and ATTanz_1_CG10500 and ATTanz_1_CG11150 and ATTanz_1_CG11160 and ATTanz_1_1G15490 and ATTanz_1_1G42390 and ATTanz_1_1G59910 and ATTanz_1_1G70640 and ATTanz_1_2G14190 and ATTanz_1_2G29960 and ATTanz_1_3G30260 and ATTanz_1_3G46540 and ATTanz_1_4G14150 and AtCg00070 and AtCg00080 and AtCg00220 and AtCg00270 and AtCg00300 and AtCg00550 and AtCg00560 and AtCg00570 and AtCg00580 and AtCg00690 and AtCg00700

3562. photosystem II, EC 1.10.3.9
   2 H2O, water [chloroplast] + 4 H+, proton [chloroplast] + 4 Photon [chloroplast] + 2 Plastoquinone-9 [chloroplast] + 0.00847227 prot_G00024 [chloroplast] + 0.00585607 prot_G00137 [chloroplast] + 0.00852701 prot_G00232 [chloroplast] + 0.0043989 prot_G00284 [chloroplast] + 0.00411388 prot_G00503 [chloroplast] + 0.00354605 prot_G00579 [chloroplast] + 0.0105973 prot_G00800 [chloroplast] + 0.00334461 prot_G00816 [chloroplast] + 0.00747528 prot_G01199 [chloroplast] + 0.0033811 prot_G01636 [chloroplast] + 0.0266649 prot_G01696 [chloroplast] + 0.0118793 prot_G01706 [chloroplast] + 0.0167511 prot_G01767 [chloroplast] + 0.0144323 prot_P56761 [chloroplast] + 0.00342562 prot_P56779 [chloroplast] + 0.00150243 prot_P56781 [chloroplast] + 0.0025454 prot_P56782 [chloroplast] + 0.00239724 prot_P56790 [chloroplast] + 0.00163125 prot_P60129 [chloroplast] + 0.00139477 prot_P61839 [chloroplast] + 0.00161446 prot_P62095 [chloroplast] + 0.00152104 prot_P62100 [chloroplast] + 0.00138054 prot_P62109 [chloroplast] + 0.00172321 prot_P62113 [chloroplast] => O2, oxygen [chloroplast] + 4 H+, proton [thylakoidLumen] + 2 Plastoquinol-9 [chloroplast]
   Genes: ATTanz_1_CG10190 and ATTanz_1_CG10590 and ATTanz_1_CG11040 and ATTanz_1_CG11350 and ATTanz_1_1G15490 and ATTanz_1_1G42390 and ATTanz_1_1G59910 and ATTanz_1_1G70640 and ATTanz_1_2G14190 and ATTanz_1_2G29960 and ATTanz_1_3G30260 and ATTanz_1_3G46540 and ATTanz_1_4G14150 and AtCg00070 and AtCg00080 and AtCg00220 and AtCg00270 and AtCg00300 and AtCg00550 and AtCg00560 and AtCg00570 and AtCg00580 and AtCg00690 and AtCg00700

3563. photosystem II, EC 1.10.3.9
   2 H2O, water [chloroplast] + 4 H+, proton [chloroplast] + 4 Photon [chloroplast] + 2 Plastoquinone-9 [chloroplast] + 0.00847227 prot_G00024 [chloroplast] + 0.00585607 prot_G00137 [chloroplast] + 0.00852701 prot_G00232 [chloroplast] + 0.0043989 prot_G00284 [chloroplast] + 0.00411388 prot_G00503 [chloroplast] + 0.00354605 prot_G00579 [chloroplast] + 0.0105973 prot_G00800 [chloroplast] + 0.00334461 prot_G00816 [chloroplast] + 0.00747528 prot_G01199 [chloroplast] + 0.0170967 prot_G01601 [chloroplast] + 0.0266649 prot_G01696 [chloroplast] + 0.0118793 prot_G01706 [chloroplast] + 0.0033811 prot_G01765 [chloroplast] + 0.0144323 prot_P56761 [chloroplast] + 0.00342562 prot_P56779 [chloroplast] + 0.00150243 prot_P56781 [chloroplast] + 0.0025454 prot_P56782 [chloroplast] + 0.00239724 prot_P56790 [chloroplast] + 0.00163125 prot_P60129 [chloroplast] + 0.00139477 prot_P61839 [chloroplast] + 0.00161446 prot_P62095 [chloroplast] + 0.00152104 prot_P62100 [chloroplast] + 0.00138054 prot_P62109 [chloroplast] + 0.00172321 prot_P62113 [chloroplast] => O2, oxygen [chloroplast] + 4 H+, proton [thylakoidLumen] + 2 Plastoquinol-9 [chloroplast]
   Genes: ATTanz_1_CG10190 and ATTanz_1_CG10590 and ATTanz_1_CG11030 and ATTanz_1_CG11360 and ATTanz_1_1G15490 and ATTanz_1_1G42390 and ATTanz_1_1G59910 and ATTanz_1_1G70640 and ATTanz_1_2G14190 and ATTanz_1_2G29960 and ATTanz_1_3G30260 and ATTanz_1_3G46540 and ATTanz_1_4G14150 and AtCg00070 and AtCg00080 and AtCg00220 and AtCg00270 and AtCg00300 and AtCg00550 and AtCg00560 and AtCg00570 and AtCg00580 and AtCg00690 and AtCg00700

3564. photosystem II, EC 1.10.3.9
   2 H2O, water [chloroplast] + 4 H+, proton [chloroplast] + 4 Photon [chloroplast] + 2 Plastoquinone-9 [chloroplast] + 0.00847227 prot_G00024 [chloroplast] + 0.00585607 prot_G00137 [chloroplast] + 0.00852701 prot_G00232 [chloroplast] + 0.0043989 prot_G00284 [chloroplast] + 0.00411388 prot_G00503 [chloroplast] + 0.00354605 prot_G00579 [chloroplast] + 0.0105973 prot_G00800 [chloroplast] + 0.00334461 prot_G00816 [chloroplast] + 0.00747528 prot_G01199 [chloroplast] + 0.0033811 prot_G01568 [chloroplast] + 0.0266649 prot_G01696 [chloroplast] + 0.0118793 prot_G01706 [chloroplast] + 0.0170967 prot_G01731 [chloroplast] + 0.0144323 prot_P56761 [chloroplast] + 0.00342562 prot_P56779 [chloroplast] + 0.00150243 prot_P56781 [chloroplast] + 0.0025454 prot_P56782 [chloroplast] + 0.00239724 prot_P56790 [chloroplast] + 0.00163125 prot_P60129 [chloroplast] + 0.00139477 prot_P61839 [chloroplast] + 0.00161446 prot_P62095 [chloroplast] + 0.00152104 prot_P62100 [chloroplast] + 0.00138054 prot_P62109 [chloroplast] + 0.00172321 prot_P62113 [chloroplast] => O2, oxygen [chloroplast] + 4 H+, proton [thylakoidLumen] + 2 Plastoquinol-9 [chloroplast]
   Genes: ATTanz_1_CG10190 and ATTanz_1_CG10590 and ATTanz_1_CG10940 and ATTanz_1_CG11450 and ATTanz_1_1G15490 and ATTanz_1_1G42390 and ATTanz_1_1G59910 and ATTanz_1_1G70640 and ATTanz_1_2G14190 and ATTanz_1_2G29960 and ATTanz_1_3G30260 and ATTanz_1_3G46540 and ATTanz_1_4G14150 and AtCg00070 and AtCg00080 and AtCg00220 and AtCg00270 and AtCg00300 and AtCg00550 and AtCg00560 and AtCg00570 and AtCg00580 and AtCg00690 and AtCg00700

3565. photosystem II, EC 1.10.3.9
   2 H2O, water [chloroplast] + 4 H+, proton [chloroplast] + 4 Photon [chloroplast] + 2 Plastoquinone-9 [chloroplast] + 0.00847227 prot_G00024 [chloroplast] + 0.00585607 prot_G00137 [chloroplast] + 0.00852701 prot_G00232 [chloroplast] + 0.0043989 prot_G00284 [chloroplast] + 0.00411388 prot_G00503 [chloroplast] + 0.00354605 prot_G00579 [chloroplast] + 0.0105973 prot_G00800 [chloroplast] + 0.00334461 prot_G00816 [chloroplast] + 0.00747528 prot_G01199 [chloroplast] + 0.0170967 prot_G01639 [chloroplast] + 0.0266649 prot_G01696 [chloroplast] + 0.0118793 prot_G01706 [chloroplast] + 0.0033811 prot_G01722 [chloroplast] + 0.0144323 prot_P56761 [chloroplast] + 0.00342562 prot_P56779 [chloroplast] + 0.00150243 prot_P56781 [chloroplast] + 0.0025454 prot_P56782 [chloroplast] + 0.00239724 prot_P56790 [chloroplast] + 0.00163125 prot_P60129 [chloroplast] + 0.00139477 prot_P61839 [chloroplast] + 0.00161446 prot_P62095 [chloroplast] + 0.00152104 prot_P62100 [chloroplast] + 0.00138054 prot_P62109 [chloroplast] + 0.00172321 prot_P62113 [chloroplast] => O2, oxygen [chloroplast] + 4 H+, proton [thylakoidLumen] + 2 Plastoquinol-9 [chloroplast]
   Genes: ATTanz_1_CG10190 and ATTanz_1_CG10590 and ATTanz_1_CG10930 and ATTanz_1_CG11460 and ATTanz_1_1G15490 and ATTanz_1_1G42390 and ATTanz_1_1G59910 and ATTanz_1_1G70640 and ATTanz_1_2G14190 and ATTanz_1_2G29960 and ATTanz_1_3G30260 and ATTanz_1_3G46540 and ATTanz_1_4G14150 and AtCg00070 and AtCg00080 and AtCg00220 and AtCg00270 and AtCg00300 and AtCg00550 and AtCg00560 and AtCg00570 and AtCg00580 and AtCg00690 and AtCg00700

3566. photosystem II, EC 1.10.3.9
   2 H2O, water [chloroplast] + 4 H+, proton [chloroplast] + 4 Photon [chloroplast] + 2 Plastoquinone-9 [chloroplast] + 0.00847227 prot_G00024 [chloroplast] + 0.00585607 prot_G00137 [chloroplast] + 0.00852701 prot_G00232 [chloroplast] + 0.0043989 prot_G00284 [chloroplast] + 0.00411388 prot_G00503 [chloroplast] + 0.00354605 prot_G00579 [chloroplast] + 0.0105973 prot_G00800 [chloroplast] + 0.00334461 prot_G00816 [chloroplast] + 0.00747528 prot_G01199 [chloroplast] + 0.0162694 prot_G01576 [chloroplast] + 0.0106965 prot_G01588 [chloroplast] + 0.0266649 prot_G01619 [chloroplast] + 0.0033811 prot_G01684 [chloroplast] + 0.0144323 prot_P56761 [chloroplast] + 0.00342562 prot_P56779 [chloroplast] + 0.00150243 prot_P56781 [chloroplast] + 0.0025454 prot_P56782 [chloroplast] + 0.00239724 prot_P56790 [chloroplast] + 0.00163125 prot_P60129 [chloroplast] + 0.00139477 prot_P61839 [chloroplast] + 0.00161446 prot_P62095 [chloroplast] + 0.00152104 prot_P62100 [chloroplast] + 0.00138054 prot_P62109 [chloroplast] + 0.00172321 prot_P62113 [chloroplast] => O2, oxygen [chloroplast] + 4 H+, proton [thylakoidLumen] + 2 Plastoquinol-9 [chloroplast]
   Genes: ATTanz_1_CG10360 and ATTanz_1_CG10500 and ATTanz_1_CG10730 and ATTanz_1_CG11570 and ATTanz_1_1G15490 and ATTanz_1_1G42390 and ATTanz_1_1G59910 and ATTanz_1_1G70640 and ATTanz_1_2G14190 and ATTanz_1_2G29960 and ATTanz_1_3G30260 and ATTanz_1_3G46540 and ATTanz_1_4G14150 and AtCg00070 and AtCg00080 and AtCg00220 and AtCg00270 and AtCg00300 and AtCg00550 and AtCg00560 and AtCg00570 and AtCg00580 and AtCg00690 and AtCg00700

3567. photosystem II, EC 1.10.3.9
   2 H2O, water [chloroplast] + 4 H+, proton [chloroplast] + 4 Photon [chloroplast] + 2 Plastoquinone-9 [chloroplast] + 0.00847227 prot_G00024 [chloroplast] + 0.00585607 prot_G00137 [chloroplast] + 0.00852701 prot_G00232 [chloroplast] + 0.0043989 prot_G00284 [chloroplast] + 0.00411388 prot_G00503 [chloroplast] + 0.00354605 prot_G00579 [chloroplast] + 0.0105973 prot_G00800 [chloroplast] + 0.00334461 prot_G00816 [chloroplast] + 0.00747528 prot_G01199 [chloroplast] + 0.0118793 prot_G01575 [chloroplast] + 0.0033811 prot_G01664 [chloroplast] + 0.0170967 prot_G01673 [chloroplast] + 0.0266649 prot_G01698 [chloroplast] + 0.0144323 prot_P56761 [chloroplast] + 0.00342562 prot_P56779 [chloroplast] + 0.00150243 prot_P56781 [chloroplast] + 0.0025454 prot_P56782 [chloroplast] + 0.00239724 prot_P56790 [chloroplast] + 0.00163125 prot_P60129 [chloroplast] + 0.00139477 prot_P61839 [chloroplast] + 0.00161446 prot_P62095 [chloroplast] + 0.00152104 prot_P62100 [chloroplast] + 0.00138054 prot_P62109 [chloroplast] + 0.00172321 prot_P62113 [chloroplast] => O2, oxygen [chloroplast] + 4 H+, proton [thylakoidLumen] + 2 Plastoquinol-9 [chloroplast]
   Genes: ATTanz_1_CG10110 and ATTanz_1_CG10540 and ATTanz_1_CG11250 and ATTanz_1_CG11260 and ATTanz_1_1G15490 and ATTanz_1_1G42390 and ATTanz_1_1G59910 and ATTanz_1_1G70640 and ATTanz_1_2G14190 and ATTanz_1_2G29960 and ATTanz_1_3G30260 and ATTanz_1_3G46540 and ATTanz_1_4G14150 and AtCg00070 and AtCg00080 and AtCg00220 and AtCg00270 and AtCg00300 and AtCg00550 and AtCg00560 and AtCg00570 and AtCg00580 and AtCg00690 and AtCg00700

3568. photosystem II, EC 1.10.3.9
   2 H2O, water [chloroplast] + 4 H+, proton [chloroplast] + 4 Photon [chloroplast] + 2 Plastoquinone-9 [chloroplast] + 0.00847227 prot_G00024 [chloroplast] + 0.00585607 prot_G00137 [chloroplast] + 0.00852701 prot_G00232 [chloroplast] + 0.0043989 prot_G00284 [chloroplast] + 0.00411388 prot_G00503 [chloroplast] + 0.00354605 prot_G00579 [chloroplast] + 0.00334461 prot_G00816 [chloroplast] + 0.00721216 prot_G01079 [chloroplast] + 0.0106338 prot_G01365 [chloroplast] + 0.0106965 prot_G01588 [chloroplast] + 0.0266649 prot_G01619 [chloroplast] + 0.0170967 prot_G01717 [chloroplast] + 0.0033811 prot_G01765 [chloroplast] + 0.0144323 prot_P56761 [chloroplast] + 0.00342562 prot_P56779 [chloroplast] + 0.00150243 prot_P56781 [chloroplast] + 0.0025454 prot_P56782 [chloroplast] + 0.00239724 prot_P56790 [chloroplast] + 0.00163125 prot_P60129 [chloroplast] + 0.00139477 prot_P61839 [chloroplast] + 0.00161446 prot_P62095 [chloroplast] + 0.00152104 prot_P62100 [chloroplast] + 0.00138054 prot_P62109 [chloroplast] + 0.00172321 prot_P62113 [chloroplast] => O2, oxygen [chloroplast] + 4 H+, proton [thylakoidLumen] + 2 Plastoquinol-9 [chloroplast]
   Genes: ATTanz_1_CG10360 and ATTanz_1_CG10500 and ATTanz_1_CG11150 and ATTanz_1_CG11360 and ATTanz_1_1G15490 and ATTanz_1_1G42390 and ATTanz_1_1G59910 and ATTanz_1_1G70640 and ATTanz_1_2G14190 and ATTanz_1_2G29960 and ATTanz_1_3G30260 and ATTanz_1_4G28350 and ATTanz_1_5G66040 and AtCg00070 and AtCg00080 and AtCg00220 and AtCg00270 and AtCg00300 and AtCg00550 and AtCg00560 and AtCg00570 and AtCg00580 and AtCg00690 and AtCg00700

3569. photosystem II, EC 1.10.3.9
   2 H2O, water [chloroplast] + 4 H+, proton [chloroplast] + 4 Photon [chloroplast] + 2 Plastoquinone-9 [chloroplast] + 0.00847227 prot_G00024 [chloroplast] + 0.00585607 prot_G00137 [chloroplast] + 0.00852701 prot_G00232 [chloroplast] + 0.0043989 prot_G00284 [chloroplast] + 0.00411388 prot_G00503 [chloroplast] + 0.00354605 prot_G00579 [chloroplast] + 0.0105973 prot_G00800 [chloroplast] + 0.00334461 prot_G00816 [chloroplast] + 0.00747528 prot_G01199 [chloroplast] + 0.0118793 prot_G01575 [chloroplast] + 0.0266649 prot_G01698 [chloroplast] + 0.0033811 prot_G01740 [chloroplast] + 0.0167511 prot_G01767 [chloroplast] + 0.0144323 prot_P56761 [chloroplast] + 0.00342562 prot_P56779 [chloroplast] + 0.00150243 prot_P56781 [chloroplast] + 0.0025454 prot_P56782 [chloroplast] + 0.00239724 prot_P56790 [chloroplast] + 0.00163125 prot_P60129 [chloroplast] + 0.00139477 prot_P61839 [chloroplast] + 0.00161446 prot_P62095 [chloroplast] + 0.00152104 prot_P62100 [chloroplast] + 0.00138054 prot_P62109 [chloroplast] + 0.00172321 prot_P62113 [chloroplast] => O2, oxygen [chloroplast] + 4 H+, proton [thylakoidLumen] + 2 Plastoquinol-9 [chloroplast]
   Genes: ATTanz_1_CG10110 and ATTanz_1_CG10540 and ATTanz_1_CG11160 and ATTanz_1_CG11350 and ATTanz_1_1G15490 and ATTanz_1_1G42390 and ATTanz_1_1G59910 and ATTanz_1_1G70640 and ATTanz_1_2G14190 and ATTanz_1_2G29960 and ATTanz_1_3G30260 and ATTanz_1_3G46540 and ATTanz_1_4G14150 and AtCg00070 and AtCg00080 and AtCg00220 and AtCg00270 and AtCg00300 and AtCg00550 and AtCg00560 and AtCg00570 and AtCg00580 and AtCg00690 and AtCg00700

3570. photosystem II, EC 1.10.3.9
   2 H2O, water [chloroplast] + 4 H+, proton [chloroplast] + 4 Photon [chloroplast] + 2 Plastoquinone-9 [chloroplast] + 0.00847227 prot_G00024 [chloroplast] + 0.00585607 prot_G00137 [chloroplast] + 0.00852701 prot_G00232 [chloroplast] + 0.0043989 prot_G00284 [chloroplast] + 0.00411388 prot_G00503 [chloroplast] + 0.00354605 prot_G00579 [chloroplast] + 0.0105973 prot_G00800 [chloroplast] + 0.00334461 prot_G00816 [chloroplast] + 0.00747528 prot_G01199 [chloroplast] + 0.0118793 prot_G01575 [chloroplast] + 0.0266649 prot_G01698 [chloroplast] + 0.0170967 prot_G01717 [chloroplast] + 0.0033811 prot_G01765 [chloroplast] + 0.0144323 prot_P56761 [chloroplast] + 0.00342562 prot_P56779 [chloroplast] + 0.00150243 prot_P56781 [chloroplast] + 0.0025454 prot_P56782 [chloroplast] + 0.00239724 prot_P56790 [chloroplast] + 0.00163125 prot_P60129 [chloroplast] + 0.00139477 prot_P61839 [chloroplast] + 0.00161446 prot_P62095 [chloroplast] + 0.00152104 prot_P62100 [chloroplast] + 0.00138054 prot_P62109 [chloroplast] + 0.00172321 prot_P62113 [chloroplast] => O2, oxygen [chloroplast] + 4 H+, proton [thylakoidLumen] + 2 Plastoquinol-9 [chloroplast]
   Genes: ATTanz_1_CG10110 and ATTanz_1_CG10540 and ATTanz_1_CG11150 and ATTanz_1_CG11360 and ATTanz_1_1G15490 and ATTanz_1_1G42390 and ATTanz_1_1G59910 and ATTanz_1_1G70640 and ATTanz_1_2G14190 and ATTanz_1_2G29960 and ATTanz_1_3G30260 and ATTanz_1_3G46540 and ATTanz_1_4G14150 and AtCg00070 and AtCg00080 and AtCg00220 and AtCg00270 and AtCg00300 and AtCg00550 and AtCg00560 and AtCg00570 and AtCg00580 and AtCg00690 and AtCg00700

3571. photosystem II, EC 1.10.3.9
   2 H2O, water [chloroplast] + 4 H+, proton [chloroplast] + 4 Photon [chloroplast] + 2 Plastoquinone-9 [chloroplast] + 0.00847227 prot_G00024 [chloroplast] + 0.00585607 prot_G00137 [chloroplast] + 0.00852701 prot_G00232 [chloroplast] + 0.0043989 prot_G00284 [chloroplast] + 0.00411388 prot_G00503 [chloroplast] + 0.00354605 prot_G00579 [chloroplast] + 0.0105973 prot_G00800 [chloroplast] + 0.00334461 prot_G00816 [chloroplast] + 0.00747528 prot_G01199 [chloroplast] + 0.0106965 prot_G01588 [chloroplast] + 0.0266649 prot_G01619 [chloroplast] + 0.0033811 prot_G01636 [chloroplast] + 0.0170967 prot_G01673 [chloroplast] + 0.0144323 prot_P56761 [chloroplast] + 0.00342562 prot_P56779 [chloroplast] + 0.00150243 prot_P56781 [chloroplast] + 0.0025454 prot_P56782 [chloroplast] + 0.00239724 prot_P56790 [chloroplast] + 0.00163125 prot_P60129 [chloroplast] + 0.00139477 prot_P61839 [chloroplast] + 0.00161446 prot_P62095 [chloroplast] + 0.00152104 prot_P62100 [chloroplast] + 0.00138054 prot_P62109 [chloroplast] + 0.00172321 prot_P62113 [chloroplast] => O2, oxygen [chloroplast] + 4 H+, proton [thylakoidLumen] + 2 Plastoquinol-9 [chloroplast]
   Genes: ATTanz_1_CG10360 and ATTanz_1_CG10500 and ATTanz_1_CG11040 and ATTanz_1_CG11250 and ATTanz_1_1G15490 and ATTanz_1_1G42390 and ATTanz_1_1G59910 and ATTanz_1_1G70640 and ATTanz_1_2G14190 and ATTanz_1_2G29960 and ATTanz_1_3G30260 and ATTanz_1_3G46540 and ATTanz_1_4G14150 and AtCg00070 and AtCg00080 and AtCg00220 and AtCg00270 and AtCg00300 and AtCg00550 and AtCg00560 and AtCg00570 and AtCg00580 and AtCg00690 and AtCg00700

3572. photosystem II, EC 1.10.3.9
   2 H2O, water [chloroplast] + 4 H+, proton [chloroplast] + 4 Photon [chloroplast] + 2 Plastoquinone-9 [chloroplast] + 0.00847227 prot_G00024 [chloroplast] + 0.00585607 prot_G00137 [chloroplast] + 0.00852701 prot_G00232 [chloroplast] + 0.0043989 prot_G00284 [chloroplast] + 0.00411388 prot_G00503 [chloroplast] + 0.00354605 prot_G00579 [chloroplast] + 0.0105973 prot_G00800 [chloroplast] + 0.00334461 prot_G00816 [chloroplast] + 0.00747528 prot_G01199 [chloroplast] + 0.0106965 prot_G01588 [chloroplast] + 0.0170967 prot_G01601 [chloroplast] + 0.0266649 prot_G01619 [chloroplast] + 0.0033811 prot_G01664 [chloroplast] + 0.0144323 prot_P56761 [chloroplast] + 0.00342562 prot_P56779 [chloroplast] + 0.00150243 prot_P56781 [chloroplast] + 0.0025454 prot_P56782 [chloroplast] + 0.00239724 prot_P56790 [chloroplast] + 0.00163125 prot_P60129 [chloroplast] + 0.00139477 prot_P61839 [chloroplast] + 0.00161446 prot_P62095 [chloroplast] + 0.00152104 prot_P62100 [chloroplast] + 0.00138054 prot_P62109 [chloroplast] + 0.00172321 prot_P62113 [chloroplast] => O2, oxygen [chloroplast] + 4 H+, proton [thylakoidLumen] + 2 Plastoquinol-9 [chloroplast]
   Genes: ATTanz_1_CG10360 and ATTanz_1_CG10500 and ATTanz_1_CG11030 and ATTanz_1_CG11260 and ATTanz_1_1G15490 and ATTanz_1_1G42390 and ATTanz_1_1G59910 and ATTanz_1_1G70640 and ATTanz_1_2G14190 and ATTanz_1_2G29960 and ATTanz_1_3G30260 and ATTanz_1_3G46540 and ATTanz_1_4G14150 and AtCg00070 and AtCg00080 and AtCg00220 and AtCg00270 and AtCg00300 and AtCg00550 and AtCg00560 and AtCg00570 and AtCg00580 and AtCg00690 and AtCg00700

3573. photosystem II, EC 1.10.3.9
   2 H2O, water [chloroplast] + 4 H+, proton [chloroplast] + 4 Photon [chloroplast] + 2 Plastoquinone-9 [chloroplast] + 0.00847227 prot_G00024 [chloroplast] + 0.00585607 prot_G00137 [chloroplast] + 0.00852701 prot_G00232 [chloroplast] + 0.0043989 prot_G00284 [chloroplast] + 0.00411388 prot_G00503 [chloroplast] + 0.00354605 prot_G00579 [chloroplast] + 0.0105973 prot_G00800 [chloroplast] + 0.00334461 prot_G00816 [chloroplast] + 0.00747528 prot_G01199 [chloroplast] + 0.0033811 prot_G01568 [chloroplast] + 0.0106965 prot_G01588 [chloroplast] + 0.0266649 prot_G01619 [chloroplast] + 0.0167511 prot_G01767 [chloroplast] + 0.0144323 prot_P56761 [chloroplast] + 0.00342562 prot_P56779 [chloroplast] + 0.00150243 prot_P56781 [chloroplast] + 0.0025454 prot_P56782 [chloroplast] + 0.00239724 prot_P56790 [chloroplast] + 0.00163125 prot_P60129 [chloroplast] + 0.00139477 prot_P61839 [chloroplast] + 0.00161446 prot_P62095 [chloroplast] + 0.00152104 prot_P62100 [chloroplast] + 0.00138054 prot_P62109 [chloroplast] + 0.00172321 prot_P62113 [chloroplast] => O2, oxygen [chloroplast] + 4 H+, proton [thylakoidLumen] + 2 Plastoquinol-9 [chloroplast]
   Genes: ATTanz_1_CG10360 and ATTanz_1_CG10500 and ATTanz_1_CG10940 and ATTanz_1_CG11350 and ATTanz_1_1G15490 and ATTanz_1_1G42390 and ATTanz_1_1G59910 and ATTanz_1_1G70640 and ATTanz_1_2G14190 and ATTanz_1_2G29960 and ATTanz_1_3G30260 and ATTanz_1_3G46540 and ATTanz_1_4G14150 and AtCg00070 and AtCg00080 and AtCg00220 and AtCg00270 and AtCg00300 and AtCg00550 and AtCg00560 and AtCg00570 and AtCg00580 and AtCg00690 and AtCg00700

3574. photosystem II, EC 1.10.3.9
   2 H2O, water [chloroplast] + 4 H+, proton [chloroplast] + 4 Photon [chloroplast] + 2 Plastoquinone-9 [chloroplast] + 0.00847227 prot_G00024 [chloroplast] + 0.00585607 prot_G00137 [chloroplast] + 0.00852701 prot_G00232 [chloroplast] + 0.0043989 prot_G00284 [chloroplast] + 0.00411388 prot_G00503 [chloroplast] + 0.00354605 prot_G00579 [chloroplast] + 0.0105973 prot_G00800 [chloroplast] + 0.00334461 prot_G00816 [chloroplast] + 0.00747528 prot_G01199 [chloroplast] + 0.0106965 prot_G01588 [chloroplast] + 0.0266649 prot_G01619 [chloroplast] + 0.0170967 prot_G01639 [chloroplast] + 0.0033811 prot_G01765 [chloroplast] + 0.0144323 prot_P56761 [chloroplast] + 0.00342562 prot_P56779 [chloroplast] + 0.00150243 prot_P56781 [chloroplast] + 0.0025454 prot_P56782 [chloroplast] + 0.00239724 prot_P56790 [chloroplast] + 0.00163125 prot_P60129 [chloroplast] + 0.00139477 prot_P61839 [chloroplast] + 0.00161446 prot_P62095 [chloroplast] + 0.00152104 prot_P62100 [chloroplast] + 0.00138054 prot_P62109 [chloroplast] + 0.00172321 prot_P62113 [chloroplast] => O2, oxygen [chloroplast] + 4 H+, proton [thylakoidLumen] + 2 Plastoquinol-9 [chloroplast]
   Genes: ATTanz_1_CG10360 and ATTanz_1_CG10500 and ATTanz_1_CG10930 and ATTanz_1_CG11360 and ATTanz_1_1G15490 and ATTanz_1_1G42390 and ATTanz_1_1G59910 and ATTanz_1_1G70640 and ATTanz_1_2G14190 and ATTanz_1_2G29960 and ATTanz_1_3G30260 and ATTanz_1_3G46540 and ATTanz_1_4G14150 and AtCg00070 and AtCg00080 and AtCg00220 and AtCg00270 and AtCg00300 and AtCg00550 and AtCg00560 and AtCg00570 and AtCg00580 and AtCg00690 and AtCg00700

3575. photosystem II, EC 1.10.3.9
   2 H2O, water [chloroplast] + 4 H+, proton [chloroplast] + 4 Photon [chloroplast] + 2 Plastoquinone-9 [chloroplast] + 0.00847227 prot_G00024 [chloroplast] + 0.00585607 prot_G00137 [chloroplast] + 0.00852701 prot_G00232 [chloroplast] + 0.0043989 prot_G00284 [chloroplast] + 0.00411388 prot_G00503 [chloroplast] + 0.00354605 prot_G00579 [chloroplast] + 0.0105973 prot_G00800 [chloroplast] + 0.00334461 prot_G00816 [chloroplast] + 0.00747528 prot_G01199 [chloroplast] + 0.0118793 prot_G01589 [chloroplast] + 0.0266649 prot_G01698 [chloroplast] + 0.0170967 prot_G01717 [chloroplast] + 0.0033811 prot_G01740 [chloroplast] + 0.0144323 prot_P56761 [chloroplast] + 0.00342562 prot_P56779 [chloroplast] + 0.00150243 prot_P56781 [chloroplast] + 0.0025454 prot_P56782 [chloroplast] + 0.00239724 prot_P56790 [chloroplast] + 0.00163125 prot_P60129 [chloroplast] + 0.00139477 prot_P61839 [chloroplast] + 0.00161446 prot_P62095 [chloroplast] + 0.00152104 prot_P62100 [chloroplast] + 0.00138054 prot_P62109 [chloroplast] + 0.00172321 prot_P62113 [chloroplast] => O2, oxygen [chloroplast] + 4 H+, proton [thylakoidLumen] + 2 Plastoquinol-9 [chloroplast]
   Genes: ATTanz_1_CG10300 and ATTanz_1_CG10540 and ATTanz_1_CG11150 and ATTanz_1_CG11160 and ATTanz_1_1G15490 and ATTanz_1_1G42390 and ATTanz_1_1G59910 and ATTanz_1_1G70640 and ATTanz_1_2G14190 and ATTanz_1_2G29960 and ATTanz_1_3G30260 and ATTanz_1_3G46540 and ATTanz_1_4G14150 and AtCg00070 and AtCg00080 and AtCg00220 and AtCg00270 and AtCg00300 and AtCg00550 and AtCg00560 and AtCg00570 and AtCg00580 and AtCg00690 and AtCg00700

3576. photosystem II, EC 1.10.3.9
   2 H2O, water [chloroplast] + 4 H+, proton [chloroplast] + 4 Photon [chloroplast] + 2 Plastoquinone-9 [chloroplast] + 0.00847227 prot_G00024 [chloroplast] + 0.00585607 prot_G00137 [chloroplast] + 0.00852701 prot_G00232 [chloroplast] + 0.0043989 prot_G00284 [chloroplast] + 0.00411388 prot_G00503 [chloroplast] + 0.00354605 prot_G00579 [chloroplast] + 0.0105973 prot_G00800 [chloroplast] + 0.00334461 prot_G00816 [chloroplast] + 0.00747528 prot_G01199 [chloroplast] + 0.0118793 prot_G01575 [chloroplast] + 0.0170967 prot_G01639 [chloroplast] + 0.0033811 prot_G01684 [chloroplast] + 0.0266649 prot_G01698 [chloroplast] + 0.0144323 prot_P56761 [chloroplast] + 0.00342562 prot_P56779 [chloroplast] + 0.00150243 prot_P56781 [chloroplast] + 0.0025454 prot_P56782 [chloroplast] + 0.00239724 prot_P56790 [chloroplast] + 0.00163125 prot_P60129 [chloroplast] + 0.00139477 prot_P61839 [chloroplast] + 0.00161446 prot_P62095 [chloroplast] + 0.00152104 prot_P62100 [chloroplast] + 0.00138054 prot_P62109 [chloroplast] + 0.00172321 prot_P62113 [chloroplast] => O2, oxygen [chloroplast] + 4 H+, proton [thylakoidLumen] + 2 Plastoquinol-9 [chloroplast]
   Genes: ATTanz_1_CG10110 and ATTanz_1_CG10540 and ATTanz_1_CG10930 and ATTanz_1_CG11570 and ATTanz_1_1G15490 and ATTanz_1_1G42390 and ATTanz_1_1G59910 and ATTanz_1_1G70640 and ATTanz_1_2G14190 and ATTanz_1_2G29960 and ATTanz_1_3G30260 and ATTanz_1_3G46540 and ATTanz_1_4G14150 and AtCg00070 and AtCg00080 and AtCg00220 and AtCg00270 and AtCg00300 and AtCg00550 and AtCg00560 and AtCg00570 and AtCg00580 and AtCg00690 and AtCg00700